Sulfur cycle - Variovorax xiamenensis
KEGG pathway vaw01320
Organism: Variovorax xiamenensis (Prokaryotes > Bacteria > Betaproteobacteria > Variovorax)
The steps and any description are KEGG's general ones. This genome's genes are matched to them by orthology.
Only part of this genome's gene assignments is listed here.
Class: Pathway map

Sulfur is one of the six most common chemical elements CHNOPS that constitute living organisms. This map shows a biogeochemical cycle of sulfur compounds and how different microorganisms are responsible for chemical transformations under different environments including atmospheric, hydrospheric and lithospheric environments. Details of chemical reactions and responsible enzymes are shown in map00920 for Sulfur metabolism. Here chemical transformations are represented by KEGG modules, including sulfur reduction from elemental sulfur to hydrogen sulfide by sulfur-reducing bacteria and archaea, sulfide oxidation from hydrogen sulfide to elemental sulfur by sulfur-oxidizing phototrophs, sulfur oxidataion from thiosulfate to sulfate by sulfur-oxidizing chemotrophs, dissimilatory sulfate reduction by sulfate-reducing bacteria and archaea, and assimilatory sulfate reduction by both prokaryotes and eukaryotes excluding animals.

Reactions:
  Sulfate => Adenylyl sulfate. ATP + Sulfate <=> Diphosphate + Adenylyl sulfate (R00529, EC 2.7.7.4). Catalysed by sulfate adenylyltransferase subunit 2: cysD (SFB74_15080).
  Hydrogen sulfide => L-Cysteine. O-Acetyl-L-serine + Hydrogen sulfide <=> L-Cysteine + Acetate (R00897, EC 2.5.1.47). Catalysed by cysteine synthase: cysK (SFB74_04945).

Modules complete in this genome:
  Cysteine biosynthesis, serine => cysteine (M00021)
